manualGapfilling (sysbiolux/ISB705MetabolicNetworkModeling): &quot
Organism: Arabidopsis thaliana
3 reactions and 2 genes.

1. 2-Isopropylmalate hydro-lyase (R03968_c)
   (2S)-2-Isopropylmalate => 2-Isopropylmaleate + H2O_c  (unknownCompartment3)
   Genes: AT2G43090
   Note: GENE_LIST: AT2G43090
Gene Name: NA
Enzyme Name: 2-Isopropylmalate hydro-lyase
EC: 4.2.1.33

2. 3-Isopropylmalate hydro-lyase (R04001_c)
   2-Isopropylmaleate + H2O_c => (2R,3S)-3-Isopropylmalate  (unknownCompartment3)
   Genes: AT2G43090 or IIL1 [AT4G13430]
   Note: GENE_LIST: AT2G43090 AT4G13430
Gene Name:
Enzyme Name: 3-Isopropylmalate hydro-lyase
EC: 4.2.1.33

3. non enzymatic reaction (spontaneous) (R01652_c)
   (2S)-2-Isopropyl-3-oxosuccinate => 4-Methyl-2-oxopentanoate + CO2_c  (unknownCompartment3)
   Note: GENE_LIST:
Gene Name:
Enzyme Name: non enzymatic reaction (spontaneous)
EC: